One subsystem of AGORA2 Enterococcus faecalis WH257, a genome-scale metabolic model of Enterococcus faecalis WH257, version 2.01: 3 reactions and 2 genes.

reaction | equation | compartment | EC | gene rule | PMID
Phosphoglycolate Phosphatase | 2-phosphonatoglycolate(3-) + H2O → glycolate + phosphate | cytosol | 3.1.3.18 | UCU_RS15990 | -
tartronate semialdehyde reductase irreversible | 2-Hydroxy-3-oxopropanoate + H+ + NADH → D-glycerate + NAD+ | cytosol | - | UCU_RS15820 | -
tartronate semialdehyde reductase, NADP | 2-Hydroxy-3-oxopropanoate + H+ + NADPH ⇌ D-glycerate + NADP+ | cytosol | 1.1.1.60 | UCU_RS15820 | -

Genes: UCU_RS15990, UCU_RS15820

Subsystem: Glyoxylate and dicarboxylate metabolism